Drug metabolism - other enzymes in Gardnerella vaginalis
Subsystem of 2702.492 (emmamglass/bacterialvaginosis_interactions), a genome-scale metabolic model of Gardnerella vaginalis. It holds 5 reactions and 4 genes.
The model file names no subsystems; reactions are grouped by the subsystem or pathway that their identifiers have in BiGG, VMH, KEGG or MetaCyc, so a group may be only a fragment of its pathway.
The model names genes by KEGG entries, such as gva:HMPREF0424_1133. These are probably homologs, not this organism's own genes.

1. 6-Methylthiopurine 5'-Monophosphate Ribonucleotide:Diphosphate Phospho-D-Ribosyltransferase (rxn11766_c), EC 2.4.2.8
   6-Methylmercaptopurine + PRPP ⇌ 6-Methylthioinosine-5'-monophosphate + PPi + H+  (cytosol)
   Genes: gva:HMPREF0424_1133

2. 6-Thioinosine 5'-Monophosphate:Diphosphate Phospho-D-Ribosyltransferase (rxn11765_c), EC 2.4.2.8
   Mercaptopurine + PRPP ⇌ 6-Thioinosine 5'-monophosphate + PPi + H+  (cytosol)
   Genes: gva:HMPREF0424_1133

3. 6-thioinosine 5'-monophosphate:NAD+ oxidoreductase (rxn11768_c), EC 1.1.1.205
   6-Thioinosine 5'-monophosphate + H2O + NAD ⇌ 6-Thioxanthine 5'-monophosphate + NADH + H+  (cytosol)
   Genes: gva:HMPREF0424_0814 or gva:HMPREF0424_1082

4. 6-Thioxanthine 5'-Monophosphate:L-Glutamine Amido-Ligase (Amp-Forming) (rxn11772_c), EC 6.3.5.2
   H2O + ATP + L-Glutamine + 6-Thioxanthine 5'-monophosphate ⇌ 6-Thioguanosine monophosphate + PPi + AMP + L-Glutamate + 3 H+  (cytosol)
   Genes: gva:HMPREF0424_0626

5. 6-Thioguanosine Monophosphate:Diphosphate Phospho-D-Ribosyltransferase (rxn11773_c), EC 2.4.2.8
   Thioguanine + PRPP ⇌ 6-Thioguanosine monophosphate + PPi + H+  (cytosol)
   Genes: gva:HMPREF0424_1133